# De Novo Triacylglycerol Biosynthesis TG(21:0/i-13:0/i-15:0) (SMP0109696, PW110739)

Organism: Bos taurus
Category: Metabolic

## Description
A triglyceride (TG, triacylglycerol, TAG, or triacylglyceride) is an ester derived from glycerol and three fatty acids. Triglycerides are the main constituents of body fat in humans and other animals, as well as vegetable fat. They are also present in the blood to enable the bidirectional transference of adipose fat and blood glucose from the liver, and are a major component of human skin oils (Wikipedia). De novo biosynthesis of triglycerides is also known as the phosphatidic acid pathway, and it is mainly associated with the liver and adipose tissue. All membrane-localized enzymes are coloured dark green in the image. First, dihydroxyacetone phosphate (or glycerone phosphate) from glycolysis is used by the cytosolic enzyme glycerol-3-phosphate dehydrogenase [NAD(+)] to synthesize sn-glycerol 3-phosphate. Second, the mitochondrial outer membrane enzyme glycerol-3-phosphate acyltransferase esterifies an acyl-group to the sn-1 position of sn-glycerol 3-phosphate to form 1-acyl-sn-glycerol 3-phosphate (lysophosphatidic acid or LPA). The next three steps are localized to the endoplasmic reticulum membrane. The enzyme 1-acyl-sn-glycerol-3-phosphate acyltransferase converts LPA into phosphatidic acid (1,2-diacyl-sn-glycerol 3-phosphate) by esterifying an acyl-group to the sn-2 position of the glycerol backbone. Next, magnesium-dependent phosphatidate phosphatase catalyzes the conversion of phosphatidic acid into diacylglycerol. Last, the enzyme diacylglycerol O-acyltransferase synthesizes triacylglycerol from diacylglycerol and a fatty acyl-CoA.

## Reactions
1. NADH + Dihydroxyacetone phosphate + Hydrogen Ion => NAD + Glycerol 3-phosphate; catalysed by Glycerol-3-phosphate dehydrogenase [NAD(+)], cytoplasmic (GPD1)
2. Heneicosanoyl-CoA + Glycerol 3-phosphate => Coenzyme A + LPA(21:0/0:0); catalysed by Dihydroxyacetone phosphate acyltransferase (GNPAT)
3. Transport: LPA(21:0/0:0) [Mitochondrial Outer Membrane] => LPA(21:0/0:0) [Endoplasmic Reticulum Membrane]
4. LPA(21:0/0:0) + Isotridecanoyl-CoA => Coenzyme A + PA(21:0/i-13:0); catalysed by 1-acyl-sn-glycerol-3-phosphate acyltransferase alpha (AGPAT1)
5. PA(21:0/i-13:0) + Water => Phosphate + DG(21:0/i-13:0/0:0); catalysed by Lipin 1 (LPIN1)
6. Isopentadecanoyl-CoA + DG(21:0/i-13:0/0:0) => Coenzyme A + TG(21:0/i-13:0/i-15:0); catalysed by Diacylglycerol O-acyltransferase 1 (DGAT1)

## Linked pathways
Glycolysis via Dihydroxyacetone phosphate

## Proteins
Glycerol-3-phosphate dehydrogenase [NAD(+)], cytoplasmic (GPD1, Q5EA88); Dihydroxyacetone phosphate acyltransferase (GNPAT, A4IF87); Lipin 1 (LPIN1, E1BPE8); Diacylglycerol O-acyltransferase 1 (DGAT1, Q8MK44); 1-acyl-sn-glycerol-3-phosphate acyltransferase alpha (AGPAT1, Q95JH2)

## Metabolites
Coenzyme A; DG(21:0/i-13:0/0:0); Dihydroxyacetone phosphate; Glycerol 3-phosphate; Heneicosanoyl-CoA; Hydrogen Ion; Isopentadecanoyl-CoA; Isotridecanoyl-CoA; LPA(21:0/0:0); NAD; NADH; PA(21:0/i-13:0); Phosphate; TG(21:0/i-13:0/i-15:0); Water